# beta-Alanine metabolism - Neomoorella thermoacetica DSM 521
KEGG pathway mtho00410
Organism: Neomoorella thermoacetica DSM 521 (Prokaryotes > Bacteria > Clostridia > Neomoorella)
The steps and any description are KEGG's general ones. This genome's genes are matched to them by orthology.
Class: Metabolism > Metabolism of other amino acids

Reactions:
  beta-Alanine => Pantothenate. ATP + (R)-Pantoate + beta-Alanine <=> AMP + Diphosphate + Pantothenate (R02473, EC 6.3.2.1). Catalysed by pantoate--beta-alanine ligase: panC (MOTHE_c01470).
  L-Aspartate => beta-Alanine. L-Aspartate <=> beta-Alanine + CO2 (R00489, EC 4.1.1.11). Catalysed by aspartate 1-decarboxylase: panD (MOTHE_c01480).
  5,6-Dihydrouracil <=> 3-Ureidopropionate. 5,6-Dihydrouracil + H2O <=> 3-Ureidopropionate (R02269, EC 3.5.2.2). Catalysed by dihydropyrimidinase: hyuA (MOTHE_c20400).
